A KEGG organism pathway
Organism: Campylobacter showae (Prokaryotes > Bacteria > Campylobacterota > Campylobacter) (part 3 of 5)
Derived from the reference map by orthology, which does not show that the pathway is active here.

Reaction sequence 39 (genes listed for only part of it)
8. Succinyl-CoA <=> 2-Oxoglutarate. Reaction R01197 (oorA, oorB, oorD, oorC), as in the alternative to steps 4-5 of reaction sequence 37.
9. 2-Oxoglutarate <=> Isocitrate. Reaction R00267 (icd), as in step 3 of reaction sequence 10.
10. Isocitrate <=> cis-Aconitate. Reaction R01900 (acnB), as in step 2 of reaction sequence 10.
11. cis-Aconitate <=> Citrate. Reaction R01325 (acnB), as in step 2 of reaction sequence 10.
12. Citrate <=> (3S)-Citryl-CoA. Reaction R01322. No gene is listed for this step.
13. (3S)-Citryl-CoA <=> Oxaloacetate + Acetyl-CoA. Reaction R00354. No gene is listed for this step.

Reaction sequence 40 (genes listed for only part of it)
1. GTP <=> Formamidopyrimidine nucleoside triphosphate. Reaction R00428 (folE, CSHOW_0711), as in step 1 of reaction sequence 7.
2. Formamidopyrimidine nucleoside triphosphate <=> 2,5-Diaminopyrimidine nucleoside triphosphate. Reaction R05046 (folE, CSHOW_0711), as in step 2 of reaction sequence 7.
3. 2,5-Diaminopyrimidine nucleoside triphosphate <=> 2,5-Diamino-6-(5'-triphosphoryl-3',4'-trihydroxy-2'-oxopentyl)-amino-4-oxopyrimidine. Reaction R05048 (folE, CSHOW_0711), as in step 3 of reaction sequence 7.
4. 2,5-Diamino-6-(5'-triphosphoryl-3',4'-trihydroxy-2'-oxopentyl)-amino-4-oxopyrimidine <=> 7,8-Dihydroneopterin 3'-triphosphate. Reaction R04639 (folE, CSHOW_0711), as in step 4 of reaction sequence 7.
5. 7,8-Dihydroneopterin 3'-triphosphate <=> Dihydroneopterin phosphate. Reaction R04638. No gene is listed for this step.
6. Dihydroneopterin phosphate <=> 7,8-Dihydroneopterin. Reaction R04621. No gene is listed for this step.
7. 7,8-Dihydroneopterin <=> 6-(Hydroxymethyl)-7,8-dihydropterin. 7,8-Dihydroneopterin <=> Glycolaldehyde + 6-(Hydroxymethyl)-7,8-dihydropterin (R03504, EC 4.1.2.25). Catalysed by 7,8-dihydroneopterin aldolase/epimerase/oxygenase: folB (CSHOW_0298).
8. 6-(Hydroxymethyl)-7,8-dihydropterin <=> 6-Hydroxymethyl-7,8-dihydropterin diphosphate. ATP + 6-(Hydroxymethyl)-7,8-dihydropterin <=> AMP + 6-Hydroxymethyl-7,8-dihydropterin diphosphate (R03503, EC 2.7.6.3). Catalysed by 2-amino-4-hydroxy-6-hydroxymethyldihydropteridine diphosphokinase: folK (CSHOW_0398).
9. From the product of step 7: 6-(Hydroxymethyl)-7,8-dihydropterin <=> Dihydropteroate. 6-(Hydroxymethyl)-7,8-dihydropterin + 4-Aminobenzoate <=> Dihydropteroate + H2O (R03066, EC 2.5.1.15). Catalysed by dihydropteroate synthase: folP (CSHOW_0773).
10. From the product of step 8: 6-Hydroxymethyl-7,8-dihydropterin diphosphate <=> Dihydropteroate. 6-Hydroxymethyl-7,8-dihydropterin diphosphate + 4-Aminobenzoate <=> Diphosphate + Dihydropteroate (R03067, EC 2.5.1.15). Catalysed by dihydropteroate synthase: folP.
11. Dihydropteroate <=> Dihydrofolate. ATP + Dihydropteroate + L-Glutamate <=> ADP + Orthophosphate + Dihydrofolate (R02237, EC 6.3.2.12, 6.3.2.17). Catalysed by dihydrofolate synthase / folylpolyglutamate synthase: folC (CSHOW_1283).
12. Dihydrofolate <=> Tetrahydrofolate. Reaction R00936 or R00939. No gene is listed for this step.

Reaction sequence 41 (genes listed for only part of it)
1. UDP-N-acetyl-alpha-D-glucosamine <=> UDP-3-O-(3-hydroxytetradecanoyl)-N-acetylglucosamine. (3R)-3-Hydroxytetradecanoyl-[acyl-carrier protein] + UDP-N-acetyl-alpha-D-glucosamine <=> Acyl-carrier protein + UDP-3-O-(3-hydroxytetradecanoyl)-N-acetylglucosamine (R04567, EC 2.3.1.129). Catalysed by UDP-N-acetylglucosamine acyltransferase: lpxA (CSHOW_0230).
2. UDP-3-O-(3-hydroxytetradecanoyl)-N-acetylglucosamine <=> UDP-3-O-(3-hydroxytetradecanoyl)-D-glucosamine. UDP-3-O-(3-hydroxytetradecanoyl)-N-acetylglucosamine + H2O <=> UDP-3-O-(3-hydroxytetradecanoyl)-D-glucosamine + Acetate (R04587, EC 3.5.1.108). Catalysed by UDP-3-O-[3-hydroxymyristoyl] N-acetylglucosamine deacetylase: lpxC (CSHOW_0384).
3. UDP-3-O-(3-hydroxytetradecanoyl)-D-glucosamine <=> UDP-2,3-bis(3-hydroxytetradecanoyl)glucosamine. UDP-3-O-(3-hydroxytetradecanoyl)-D-glucosamine + (3R)-3-Hydroxytetradecanoyl-[acyl-carrier protein] <=> UDP-2,3-bis(3-hydroxytetradecanoyl)glucosamine + Acyl-carrier protein (R04550, EC 2.3.1.191). Catalysed by UDP-3-O-[3-hydroxymyristoyl] glucosamine N-acyltransferase: lpxD (CSHOW_1003).
4. UDP-2,3-bis(3-hydroxytetradecanoyl)glucosamine <=> Lipid X. UDP-2,3-bis(3-hydroxytetradecanoyl)glucosamine + H2O <=> UMP + Lipid X (R04549, EC 3.6.1.54). Catalysed by UDP-2,3-diacylglucosamine hydrolase: lpxH (CSHOW_0255).
5. UDP-2,3-bis(3-hydroxytetradecanoyl)glucosamine + Lipid X <=> Lipid A disaccharide. UDP-2,3-bis(3-hydroxytetradecanoyl)glucosamine + Lipid X <=> UDP + Lipid A disaccharide (R04606, EC 2.4.1.182). Catalysed by lipid-A-disaccharide synthase: lpxB (CSHOW_0253).
6. Lipid A disaccharide <=> 2,3,2'3'-Tetrakis(3-hydroxytetradecanoyl)-D-glucosaminyl-1,6-beta-D-glucosamine 1,4'-bisphosphate. ATP + Lipid A disaccharide <=> ADP + 2,3,2'3'-Tetrakis(3-hydroxytetradecanoyl)-D-glucosaminyl-1,6-beta-D-glucosamine 1,4'-bisphosphate (R04657, EC 2.7.1.130). Catalysed by tetraacyldisaccharide 4'-kinase: lpxK (CSHOW_0803).
7. 2,3,2'3'-Tetrakis(3-hydroxytetradecanoyl)-D-glucosaminyl-1,6-beta-D-glucosamine 1,4'-bisphosphate <=> 3-Deoxy-D-manno-octulosonyl-lipid IV(A). 2,3,2'3'-Tetrakis(3-hydroxytetradecanoyl)-D-glucosaminyl-1,6-beta-D-glucosamine 1,4'-bisphosphate + CMP-3-deoxy-D-manno-octulosonate <=> 3-Deoxy-D-manno-octulosonyl-lipid IV(A) + CMP (R04658, EC 2.4.99.12). Catalysed by 3-deoxy-D-manno-octulosonic-acid transferase: kdtA (CSHOW_0713).
8. 3-Deoxy-D-manno-octulosonyl-lipid IV(A) <=> KDO2-lipid IVA. 3-Deoxy-D-manno-octulosonyl-lipid IV(A) + CMP-3-deoxy-D-manno-octulosonate <=> KDO2-lipid IVA + CMP (R05074, EC 2.4.99.13). Catalysed by 3-deoxy-D-manno-octulosonic-acid transferase: kdtA.
9. KDO2-lipid IVA <=> Lauroyl-KDO2-lipid IV(A). Dodecanoyl-[acyl-carrier protein] + KDO2-lipid IVA <=> Lauroyl-KDO2-lipid IV(A) + Acyl-carrier protein (R05146, EC 2.3.1.241). Catalysed by Kdo2-lipid IVA lauroyltransferase/acyltransferase: waaM (CSHOW_1534).
10. Lauroyl-KDO2-lipid IV(A) <=> KDO2-lipid A. Reaction R05075. No gene is listed for this step.

Reaction sequence 42 (genes listed for only part of it)
1. GTP <=> 2,5-Diamino-6-(5-phospho-D-ribosylamino)pyrimidin-4(3H)-one. GTP + 4 H2O <=> Formate + 2,5-Diamino-6-(5-phospho-D-ribosylamino)pyrimidin-4(3H)-one + 2 Orthophosphate (R00425, EC 3.5.4.25). Catalysed by GTP cyclohydrolase II: ribA (CSHOW_0487); 3,4-dihydroxy 2-butanone 4-phosphate synthase / GTP cyclohydrolase II: ribAB (CSHOW_1075).
2. 2,5-Diamino-6-(5-phospho-D-ribosylamino)pyrimidin-4(3H)-one <=> 5-Amino-6-(5'-phosphoribosylamino)uracil. 2,5-Diamino-6-(5-phospho-D-ribosylamino)pyrimidin-4(3H)-one + H2O <=> 5-Amino-6-(5'-phosphoribosylamino)uracil + Ammonia (R03459, EC 3.5.4.26). Catalysed by diaminohydroxyphosphoribosylaminopyrimidine deaminase / 5-amino-6-(5-phosphoribosylamino)uracil reductase: ribD (CSHOW_0389).
3. 5-Amino-6-(5'-phosphoribosylamino)uracil <=> 5-Amino-6-(5'-phospho-D-ribitylamino)uracil. 5-Amino-6-(5'-phospho-D-ribitylamino)uracil + NADP+ <=> 5-Amino-6-(5'-phosphoribosylamino)uracil + NADPH + H+ (R03458, EC 1.1.1.193). Catalysed by diaminohydroxyphosphoribosylaminopyrimidine deaminase / 5-amino-6-(5-phosphoribosylamino)uracil reductase: ribD.
4. 5-Amino-6-(5'-phospho-D-ribitylamino)uracil <=> 5-Amino-6-(1-D-ribitylamino)uracil. Reaction R07280. No gene is listed for this step.
5. New starting compound: D-Ribulose 5-phosphate <=> L-3,4-Dihydroxybutan-2-one 4-phosphate. D-Ribulose 5-phosphate <=> L-3,4-Dihydroxybutan-2-one 4-phosphate + Formate (R07281, EC 4.1.99.12). Catalysed by 3,4-dihydroxy 2-butanone 4-phosphate synthase / GTP cyclohydrolase II: ribAB.
6. 5-Amino-6-(1-D-ribitylamino)uracil + L-3,4-Dihydroxybutan-2-one 4-phosphate <=> 6,7-Dimethyl-8-(D-ribityl)lumazine. 5-Amino-6-(1-D-ribitylamino)uracil + L-3,4-Dihydroxybutan-2-one 4-phosphate <=> 6,7-Dimethyl-8-(D-ribityl)lumazine + 2 H2O + Orthophosphate (R04457, EC 2.5.1.78). Catalysed by 6,7-dimethyl-8-ribityllumazine synthase: ribH (CSHOW_1492).
7. 6,7-Dimethyl-8-(D-ribityl)lumazine <=> Riboflavin. 2 6,7-Dimethyl-8-(D-ribityl)lumazine <=> Riboflavin + 5-Amino-6-(1-D-ribitylamino)uracil (R00066, EC 2.5.1.9). Catalysed by riboflavin synthase: ribE (CSHOW_1614).
8. Riboflavin <=> FMN. ATP + Riboflavin <=> ADP + FMN (R00549, EC 2.7.1.26). Catalysed by riboflavin kinase / FMN adenylyltransferase: ribF (CSHOW_0776).
9. FMN <=> FAD. ATP + FMN <=> Diphosphate + FAD (R00161, EC 2.7.7.2). Catalysed by riboflavin kinase / FMN adenylyltransferase: ribF.

Reaction sequence 43 (genes listed for only part of it)
1. alpha-D-Glucose <=> alpha-D-Glucose 6-phosphate. Reaction R01786 or R02189 or R09085. No gene is listed for this step.
2. alpha-D-Glucose 6-phosphate <=> D-Fructose 6-phosphate (R13199, EC 5.3.1.9). Catalysed by glucose-6-phosphate isomerase: pgi (CSHOW_1427).
3. D-Fructose 6-phosphate <=> D-Fructose 1,6-bisphosphate. Reaction R00756 or R05805. No gene is listed for this step.
4. D-Fructose 1,6-bisphosphate <=> Glycerone phosphate + D-Glyceraldehyde 3-phosphate. Reaction R01068 (fbaA), as in step 7 of reaction sequence 6.
5. Glycerone phosphate <=> D-Glyceraldehyde 3-phosphate. Reaction R01015 (tpiA), as in step 6 of reaction sequence 6.
6. D-Glyceraldehyde 3-phosphate <=> 3-Phospho-D-glyceroyl phosphate. Reaction R01061 (gapA), as in step 5 of reaction sequence 6.
7. 3-Phospho-D-glyceroyl phosphate <=> 3-Phospho-D-glycerate. Reaction R01512 (pgk), as in step 4 of reaction sequence 6.
8. 3-Phospho-D-glycerate <=> 2-Phospho-D-glycerate. Reaction R01518 (pgm), as in step 3 of reaction sequence 6.
9. 2-Phospho-D-glycerate <=> Phosphoenolpyruvate. Reaction R00658 (eno), as in step 2 of reaction sequence 6.
10. Phosphoenolpyruvate <=> Pyruvate. ATP + Pyruvate <=> ADP + Phosphoenolpyruvate (R00200, EC 2.7.1.40). Catalysed by pyruvate kinase: pykF (CSHOW_0538).

Reaction sequence 44 (genes listed for only part of it)
1. L-Aspartate <=> 4-Phospho-L-aspartate. Reaction R00480 (lysC), as in step 1 of reaction sequence 8.
2. 4-Phospho-L-aspartate <=> L-Aspartate 4-semialdehyde. Reaction R02291 (asd), as in step 2 of reaction sequence 8.
3. L-Aspartate 4-semialdehyde <=> L-Homoserine. Reaction R01773 (hom), as in step 3 of reaction sequence 13. Alternatively: Reaction R01775 (hom), as in step 3 of reaction sequence 13.
4. L-Homoserine <=> O-Succinyl-L-homoserine. Succinyl-CoA + L-Homoserine <=> CoA + O-Succinyl-L-homoserine (R01777, EC 2.3.1.46). Catalysed by homoserine O-acetyltransferase/O-succinyltransferase: metX (CSHOW_0820).
5. O-Succinyl-L-homoserine <=> L-Cystathionine. Reaction R03260. No gene is listed for this step.
6. From the product of step 3: L-Homoserine <=> O-Phospho-L-homoserine. Reaction R01771 (thrB), as in step 4 of reaction sequence 13.
7. O-Phospho-L-homoserine <=> L-Cystathionine. Reaction R13363. No gene is listed for this step.
8. L-Cystathionine <=> L-Homocysteine. L-Cystathionine + H2O <=> L-Homocysteine + Ammonia + Pyruvate (R01286, EC 4.4.1.13). Catalysed by cysteine-S-conjugate beta-lyase: metC (CSHOW_0088); cysteine-S-conjugate beta-lyase: CSHOW_2007.
9. L-Homocysteine <=> L-Methionine. 5-Methyltetrahydropteroyltri-L-glutamate + L-Homocysteine <=> Tetrahydropteroyltri-L-glutamate + L-Methionine (R04405, EC 2.1.1.14). Catalysed by 5-methyltetrahydropteroyltriglutamate--homocysteine methyltransferase: metE (CSHOW_0062).

Reaction sequence 45 (genes listed for only part of it)
1. D-Glyceraldehyde 3-phosphate + Pyruvate <=> 1-Deoxy-D-xylulose 5-phosphate. Pyruvate + D-Glyceraldehyde 3-phosphate <=> 1-Deoxy-D-xylulose 5-phosphate + CO2 (R05636, EC 2.2.1.7). Catalysed by 1-deoxy-D-xylulose-5-phosphate synthase: dxs (CSHOW_0272).
2. 1-Deoxy-D-xylulose 5-phosphate <=> 2-C-Methyl-D-erythritol 4-phosphate. 2-C-Methyl-D-erythritol 4-phosphate + NADP+ <=> 1-Deoxy-D-xylulose 5-phosphate + NADPH + H+ (R05688, EC 1.1.1.267). Catalysed by 1-deoxy-D-xylulose-5-phosphate reductoisomerase: dxr (CSHOW_1865).
3. 2-C-Methyl-D-erythritol 4-phosphate <=> 4-(Cytidine 5'-diphospho)-2-C-methyl-D-erythritol. 2-C-Methyl-D-erythritol 4-phosphate + CTP <=> 4-(Cytidine 5'-diphospho)-2-C-methyl-D-erythritol + Diphosphate (R05633, EC 2.7.7.60). Catalysed by 2-C-methyl-D-erythritol 4-phosphate cytidylyltransferase / 2-C-methyl-D-erythritol 2,4-cyclodiphosphate synthase: ispDF (CSHOW_1398).
4. 4-(Cytidine 5'-diphospho)-2-C-methyl-D-erythritol <=> 2-Phospho-4-(cytidine 5'-diphospho)-2-C-methyl-D-erythritol. 4-(Cytidine 5'-diphospho)-2-C-methyl-D-erythritol + ATP <=> 2-Phospho-4-(cytidine 5'-diphospho)-2-C-methyl-D-erythritol + ADP (R05634, EC 2.7.1.148). Catalysed by 4-diphosphocytidyl-2-C-methyl-D-erythritol kinase: ispE (CSHOW_1303).
5. 2-Phospho-4-(cytidine 5'-diphospho)-2-C-methyl-D-erythritol <=> 2-C-Methyl-D-erythritol 2,4-cyclodiphosphate. 2-Phospho-4-(cytidine 5'-diphospho)-2-C-methyl-D-erythritol <=> 2-C-Methyl-D-erythritol 2,4-cyclodiphosphate + CMP (R05637, EC 4.6.1.12). Catalysed by 2-C-methyl-D-erythritol 4-phosphate cytidylyltransferase / 2-C-methyl-D-erythritol 2,4-cyclodiphosphate synthase: ispDF.
6. 2-C-Methyl-D-erythritol 2,4-cyclodiphosphate <=> 1-Hydroxy-2-methyl-2-butenyl 4-diphosphate. 2-C-Methyl-D-erythritol 2,4-cyclodiphosphate + 2 Reduced ferredoxin <=> 1-Hydroxy-2-methyl-2-butenyl 4-diphosphate + H2O + 2 Oxidized ferredoxin (R08689, EC 1.17.7.1). Catalysed by (E)-4-hydroxy-3-methylbut-2-enyl-diphosphate synthase: ispG (CSHOW_1252). Alternatively: 1-Hydroxy-2-methyl-2-butenyl 4-diphosphate + H2O + Oxidized flavodoxin <=> 2-C-Methyl-D-erythritol 2,4-cyclodiphosphate + Reduced flavodoxin (R10859, EC 1.17.7.3). Catalysed by (E)-4-hydroxy-3-methylbut-2-enyl-diphosphate synthase: ispG.
7. 1-Hydroxy-2-methyl-2-butenyl 4-diphosphate <=> Isopentenyl diphosphate. 1-Hydroxy-2-methyl-2-butenyl 4-diphosphate + 2 Reduced ferredoxin + 2 H+ <=> Isopentenyl diphosphate + 2 Oxidized ferredoxin + H2O (R05884, EC 1.17.7.4). Catalysed by 4-hydroxy-3-methylbut-2-en-1-yl diphosphate reductase: ispH (CSHOW_0583).
8. Isopentenyl diphosphate <=> Dimethylallyl diphosphate. Reaction R01123. No gene is listed for this step.

Reaction sequence 46 (genes listed for only part of it)
1. Malonyl-[acyl-carrier protein] <=> Malonyl-[acp] methyl ester. Reaction R09543. No gene is listed for this step.
2. Malonyl-[acp] methyl ester <=> 3-Ketoglutaryl-[acp] methyl ester. Malonyl-[acp] methyl ester + Malonyl-[acyl-carrier protein] <=> 3-Ketoglutaryl-[acp] methyl ester + CO2 + Acyl-carrier protein (R10115, EC 2.3.1.179, 2.3.1.41). Catalysed by 3-oxoacyl-[acyl-carrier-protein] synthase I: CSHOW_1366; 3-oxoacyl-[acyl-carrier-protein] synthase II: CSHOW_1363, fabF.
3. 3-Ketoglutaryl-[acp] methyl ester <=> 3-Hydroxyglutaryl-[acp] methyl ester. 3-Ketoglutaryl-[acp] methyl ester + NADPH + H+ <=> 3-Hydroxyglutaryl-[acp] methyl ester + NADP+ (R10116, EC 1.1.1.100). Catalysed by 3-oxoacyl-[acyl-carrier protein] reductase: CSHOW_1364, fabG.
4. 3-Hydroxyglutaryl-[acp] methyl ester <=> Enoylglutaryl-[acp] methyl ester. 3-Hydroxyglutaryl-[acp] methyl ester <=> Enoylglutaryl-[acp] methyl ester + H2O (R10117, EC 4.2.1.59). Catalysed by 3-hydroxyacyl-[acyl-carrier-protein] dehydratase: fabZ.
5. Enoylglutaryl-[acp] methyl ester <=> Glutaryl-[acp] methyl ester. Enoylglutaryl-[acp] methyl ester + NADPH + H+ <=> Glutaryl-[acp] methyl ester + NADP+ (R10118, EC 1.3.1.10). Catalysed by enoyl-[acyl-carrier protein] reductase I: fabI.
6. Glutaryl-[acp] methyl ester <=> 3-Ketopimeloyl-[acp] methyl ester. Glutaryl-[acp] methyl ester + Malonyl-[acyl-carrier protein] <=> 3-Ketopimeloyl-[acp] methyl ester + CO2 + Acyl-carrier protein (R10119, EC 2.3.1.179, 2.3.1.41). Catalysed by 3-oxoacyl-[acyl-carrier-protein] synthase I: CSHOW_1366; 3-oxoacyl-[acyl-carrier-protein] synthase II: CSHOW_1363, fabF.
7. 3-Ketopimeloyl-[acp] methyl ester <=> 3-Hydroxypimeloyl-[acp] methyl ester. 3-Ketopimeloyl-[acp] methyl ester + NADPH + H+ <=> 3-Hydroxypimeloyl-[acp] methyl ester + NADP+ (R10120, EC 1.1.1.100). Catalysed by 3-oxoacyl-[acyl-carrier protein] reductase: CSHOW_1364, fabG.
8. 3-Hydroxypimeloyl-[acp] methyl ester <=> Enoylpimeloyl-[acp] methyl ester. 3-Hydroxypimeloyl-[acp] methyl ester <=> Enoylpimeloyl-[acp] methyl ester + H2O (R10121, EC 4.2.1.59). Catalysed by 3-hydroxyacyl-[acyl-carrier-protein] dehydratase: fabZ.
9. Enoylpimeloyl-[acp] methyl ester <=> Pimeloyl-[acyl-carrier protein] methyl ester. Enoylpimeloyl-[acp] methyl ester + NADPH + H+ <=> Pimeloyl-[acyl-carrier protein] methyl ester + NADP+ (R10122, EC 1.3.1.10). Catalysed by enoyl-[acyl-carrier protein] reductase I: fabI.
10. Pimeloyl-[acyl-carrier protein] methyl ester <=> Pimeloyl-[acyl-carrier protein]. Reaction R09725. No gene is listed for this step.

Reaction sequence 47 (genes listed for only part of it)
1. Sulfur-carrier protein <=> Adenylyl-[sulfur-carrier protein]. Sulfur-carrier protein + ATP <=> Adenylyl-[sulfur-carrier protein] + Diphosphate (R07459, EC 2.7.7.73). Catalysed by sulfur carrier protein ThiS adenylyltransferase: thiF (CSHOW_0391).
2. Adenylyl-[sulfur-carrier protein] <=> Thiocarboxy-[sulfur-carrier protein]. Reaction R07461. No gene is listed for this step.
3. New starting compound: L-Tyrosine <=> Iminoglycine. L-Tyrosine + S-Adenosyl-L-methionine + Reduced acceptor <=> Iminoglycine + 4-Cresol + 5'-Deoxyadenosine + L-Methionine + Acceptor (R10246, EC 4.1.99.19). Catalysed by 2-iminoacetate synthase: thiH (CSHOW_1348).
4. 1-Deoxy-D-xylulose 5-phosphate + Iminoglycine + Thiocarboxy-[sulfur-carrier protein] <=> 2-[(2R,5Z)-2-Carboxy-4-methylthiazol-5(2H)-ylidene]ethyl phosphate. 1-Deoxy-D-xylulose 5-phosphate + Iminoglycine + Thiocarboxy-[sulfur-carrier protein] <=> 2-[(2R,5Z)-2-Carboxy-4-methylthiazol-5(2H)-ylidene]ethyl phosphate + Sulfur-carrier protein + 2 H2O (R10247, EC 2.8.1.10). Catalysed by thiazole synthase: thiG (CSHOW_1349).
5. 2-[(2R,5Z)-2-Carboxy-4-methylthiazol-5(2H)-ylidene]ethyl phosphate <=> 2-(2-Carboxy-4-methylthiazol-5-yl)ethyl phosphate. Reaction R09977. No gene is listed for this step.
6. New starting compound: Aminoimidazole ribotide <=> 4-Amino-2-methyl-5-(phosphooxymethyl)pyrimidine. Aminoimidazole ribotide + S-Adenosyl-L-methionine <=> 4-Amino-2-methyl-5-(phosphooxymethyl)pyrimidine + 5'-Deoxyadenosine + L-Methionine + Formate + CO (R03472, EC 4.1.99.17). Catalysed by phosphomethylpyrimidine synthase: thiC (CSHOW_1399).
7. 4-Amino-2-methyl-5-(phosphooxymethyl)pyrimidine <=> 4-Amino-5-hydroxymethyl-2-methylpyrimidine diphosphate. ATP + 4-Amino-2-methyl-5-(phosphooxymethyl)pyrimidine <=> ADP + 4-Amino-5-hydroxymethyl-2-methylpyrimidine diphosphate (R04509, EC 2.7.4.7). Catalysed by hydroxymethylpyrimidine/phosphomethylpyrimidine kinase: CSHOW_0603, thiD (CSHOW_1940).
8. 4-Amino-5-hydroxymethyl-2-methylpyrimidine diphosphate + 2-(2-Carboxy-4-methylthiazol-5-yl)ethyl phosphate <=> Thiamin monophosphate. 4-Amino-5-hydroxymethyl-2-methylpyrimidine diphosphate + 2-(2-Carboxy-4-methylthiazol-5-yl)ethyl phosphate <=> Thiamin monophosphate + Diphosphate + CO2 (R10712, EC 2.5.1.3). Catalysed by thiamine-phosphate pyrophosphorylase: thiE (CSHOW_0602).
9. Thiamin monophosphate <=> Thiamin diphosphate. ATP + Thiamin monophosphate <=> ADP + Thiamin diphosphate (R00617, EC 2.7.4.16). Catalysed by thiamine-monophosphate kinase: thiL (CSHOW_1130).

Reaction sequence 48
1. L-Glutamine <=> Carbamoyl phosphate. 2 ATP + L-Glutamine + HCO3- + H2O <=> 2 ADP + Orthophosphate + L-Glutamate + Carbamoyl phosphate (R00575, EC 6.3.5.5). Catalysed by carbamoyl-phosphate synthase large subunit: carB (CSHOW_0234); carbamoyl-phosphate synthase small subunit: carA (CSHOW_1740).
2. Carbamoyl phosphate <=> N-Carbamoyl-L-aspartate. Carbamoyl phosphate + L-Aspartate <=> Orthophosphate + N-Carbamoyl-L-aspartate (R01397, EC 2.1.3.2). Catalysed by aspartate carbamoyltransferase catalytic subunit: pyrB (CSHOW_1097).
3. N-Carbamoyl-L-aspartate <=> (S)-Dihydroorotate. (S)-Dihydroorotate + H2O <=> N-Carbamoyl-L-aspartate (R01993, EC 3.5.2.3). Catalysed by dihydroorotase: pyrC2 (CSHOW_1098).
4. (S)-Dihydroorotate <=> Orotate. (S)-Dihydroorotate + Quinone <=> Orotate + Hydroquinone (R01868, EC 1.3.5.2). Catalysed by dihydroorotate dehydrogenase: pyrD (CSHOW_0959).
5. Orotate + 5-Phospho-alpha-D-ribose 1-diphosphate <=> Orotidine 5'-phosphate. Orotidine 5'-phosphate + Diphosphate <=> Orotate + 5-Phospho-alpha-D-ribose 1-diphosphate (R01870, EC 2.4.2.10). Catalysed by orotate phosphoribosyltransferase: pyrE (CSHOW_1937).
6. Orotidine 5'-phosphate <=> UMP. Orotidine 5'-phosphate <=> UMP + CO2 (R00965, EC 4.1.1.23). Catalysed by orotidine-5'-phosphate decarboxylase: pyrF (CSHOW_1490).

Reaction sequence 49 (genes listed for only part of it)
1. UDP <=> dUDP. Reaction R02018 (nrdA, nrdB), as in step 7 of reaction sequence 5.
2. dUDP <=> dUTP. Reaction R02331 (ndk), as in step 8 of reaction sequence 5.
3. dUTP <=> dUMP. Reaction R02100. No gene is listed for this step.
4. dUMP <=> dTMP. 5,10-Methylenetetrahydrofolate + dUMP + NADPH + H+ <=> Tetrahydrofolate + dTMP + NADP+ (R06613, EC 2.1.1.148). Catalysed by thymidylate synthase (FAD): thyX (CSHOW_2053).
5. dTMP <=> dTDP. ATP + dTMP <=> ADP + dTDP (R02094, EC 2.7.4.9). Catalysed by dTMP kinase: tmk (CSHOW_1009).
6. dTDP <=> dTTP. ATP + dTDP <=> ADP + dTTP (R02093, EC 2.7.4.6). Catalysed by nucleoside-diphosphate kinase: ndk.

Reaction sequence 50 (genes listed for only part of it)
1. L-Valine <=> 3-Methyl-2-oxobutanoic acid. Reaction R01214 (ilvE), as in step 5 of reaction sequence 2.
2. 3-Methyl-2-oxobutanoic acid <=> 2-Dehydropantoate. 5,10-Methylenetetrahydrofolate + 3-Methyl-2-oxobutanoic acid + H2O <=> Tetrahydrofolate + 2-Dehydropantoate (R01226, EC 2.1.2.11). Catalysed by 3-methyl-2-oxobutanoate hydroxymethyltransferase: panB (CSHOW_1447).
3. 2-Dehydropantoate <=> (R)-Pantoate. Reaction R02472. No gene is listed for this step.
4. New starting compound: L-Aspartate <=> beta-Alanine. L-Aspartate <=> beta-Alanine + CO2 (R00489, EC 4.1.1.11). Catalysed by aspartate 1-decarboxylase: panD (CSHOW_1955).
5. (R)-Pantoate + beta-Alanine <=> Pantothenate. ATP + (R)-Pantoate + beta-Alanine <=> AMP + Diphosphate + Pantothenate (R02473, EC 6.3.2.1). Catalysed by pantoate--beta-alanine ligase: panC (CSHOW_1577).

Reaction sequence 51 (genes listed for only part of it)
1. Nitrate <=> Nitrite. Reaction R00798 (napA, napB), as in step 1 of reaction sequence 29.
- Alternative to step 1: Nitrate <=> Nitrite. Reaction R03071 (napA), as in step 1 of reaction sequence 29.
2. Nitrite <=> Nitric oxide. Reaction R00783 or R00785. No gene is listed for this step.
3. Nitric oxide <=> Nitrous oxide. 2 Nitric oxide + 2 Ferrocytochrome c + 2 H+ <=> Nitrous oxide + 2 Ferricytochrome c + H2O (R00294, EC 1.7.2.5). Catalysed by nitric oxide reductase subunit B: norZ (CSHOW_0119).
4. Nitrous oxide <=> Nitrogen. Nitrogen + 2 Ferricytochrome c + H2O <=> Nitrous oxide + 2 Ferrocytochrome c + 2 H+ (R02804, EC 1.7.2.4). Catalysed by nitrous-oxide reductase: nosZ (CSHOW_0473).

Reaction sequence 52 (genes listed for only part of it)
1. AMP <=> IMP. Reaction R00181. No gene is listed for this step.
2. IMP <=> Inosine. IMP + H2O <=> Inosine + Orthophosphate (R01126, EC 3.1.3.5). Catalysed by 5'/3'-nucleotidase: surE (CSHOW_0249); 5'-nucleotidase / UDP-sugar diphosphatase: CSHOW_0192.
3. From the substrate of step 1: AMP <=> Adenosine. AMP + H2O <=> Adenosine + Orthophosphate (R00183, EC 3.1.3.5). Catalysed by 5'/3'-nucleotidase: surE; 5'-nucleotidase / UDP-sugar diphosphatase: CSHOW_0192.
4. Adenosine <=> Inosine. Adenosine + H2O <=> Inosine + Ammonia (R01560, EC 3.5.4.4). Catalysed by purine-nucleoside/S-methyl-5'-thioadenosine phosphorylase / adenosine deaminase: CSHOW_1613.
5. Inosine <=> Hypoxanthine. Inosine + Orthophosphate <=> Hypoxanthine + alpha-D-Ribose 1-phosphate (R01863, EC 2.4.2.1). Catalysed by purine-nucleoside/S-methyl-5'-thioadenosine phosphorylase / adenosine deaminase: CSHOW_1613.
6. Hypoxanthine <=> Xanthine. Reaction R01768 or R01769. No gene is listed for this step.
7. Xanthine <=> Urate. Reaction R02103 or R02107. No gene is listed for this step.

Reaction sequence 53
1. Chorismate <=> Prephenate (R01715, EC 5.4.99.5). Catalysed by chorismate mutase / prephenate dehydratase: pheA (CSHOW_0267).
2. Prephenate <=> 3-(4-Hydroxyphenyl)pyruvate. Prephenate + NAD+ <=> 3-(4-Hydroxyphenyl)pyruvate + CO2 + NADH + H+ (R01728, EC 1.3.1.12). Catalysed by prephenate dehydrogenase: tyrA (CSHOW_0386).
3. 3-(4-Hydroxyphenyl)pyruvate <=> L-Tyrosine. L-Tyrosine + 2-Oxoglutarate <=> 3-(4-Hydroxyphenyl)pyruvate + L-Glutamate (R00734, EC 2.6.1.1, 2.6.1.9). Catalysed by aspartate aminotransferase: aspB (CSHOW_1006); histidinol-phosphate aminotransferase: hisC.

Reaction sequence 54 (genes listed for only part of it)
1. Pyruvate <=> (R)-2-Methylmalate. Reaction R07399. No gene is listed for this step.
2. (R)-2-Methylmalate <=> 2-Methylmaleate. (R)-2-Methylmalate <=> 2-Methylmaleate + H2O (R03896, EC 4.2.1.35). Catalysed by 3-isopropylmalate/(R)-2-methylmalate dehydratase large subunit: leuC; 3-isopropylmalate/(R)-2-methylmalate dehydratase small subunit: leuD.
3. 2-Methylmaleate <=> D-erythro-3-Methylmalate. 2-Methylmaleate + H2O <=> D-erythro-3-Methylmalate (R03898, EC 4.2.1.35). Catalysed by 3-isopropylmalate/(R)-2-methylmalate dehydratase large subunit: leuC; 3-isopropylmalate/(R)-2-methylmalate dehydratase small subunit: leuD.
4. D-erythro-3-Methylmalate <=> 2-Oxobutanoate. 2-Oxobutanoate + CO2 + NADH + H+ <=> D-erythro-3-Methylmalate + NAD+ (R00994, EC 1.1.1.85). Catalysed by 3-isopropylmalate dehydrogenase: leuB.

Reaction sequence 55 (genes listed for only part of it)
1. 5-(2-Hydroxyethyl)-4-methylthiazole <=> 4-Methyl-5-(2-phosphooxyethyl)thiazole. Reaction R04448. No gene is listed for this step.
2. New starting compound: 4-Amino-5-hydroxymethyl-2-methylpyrimidine <=> 4-Amino-2-methyl-5-(phosphooxymethyl)pyrimidine. ATP + 4-Amino-5-hydroxymethyl-2-methylpyrimidine <=> ADP + 4-Amino-2-methyl-5-(phosphooxymethyl)pyrimidine (R03471, EC 2.7.1.49). Catalysed by hydroxymethylpyrimidine/phosphomethylpyrimidine kinase: CSHOW_0603, thiD.
3. 4-Amino-2-methyl-5-(phosphooxymethyl)pyrimidine <=> 4-Amino-5-hydroxymethyl-2-methylpyrimidine diphosphate. Reaction R04509 (CSHOW_0603, thiD), as in step 7 of reaction sequence 47.
4. 4-Amino-5-hydroxymethyl-2-methylpyrimidine diphosphate + 4-Methyl-5-(2-phosphooxyethyl)thiazole <=> Thiamin monophosphate. 4-Amino-5-hydroxymethyl-2-methylpyrimidine diphosphate + 4-Methyl-5-(2-phosphooxyethyl)thiazole <=> Diphosphate + Thiamin monophosphate (R03223, EC 2.5.1.3). Catalysed by thiamine-phosphate pyrophosphorylase: thiE.

Reaction sequence 56 (genes listed for only part of it)
1. D-Fructose 6-phosphate <=> D-Mannose 6-phosphate. Reaction R00772. No gene is listed for this step.
2. D-Mannose 6-phosphate <=> D-Mannose 1-phosphate (R01818, EC 5.4.2.8). Catalysed by phosphomannomutase / phosphoglucomutase: CSHOW_1055.
3. D-Mannose 1-phosphate <=> GDP-mannose. GTP + D-Mannose 1-phosphate <=> Diphosphate + GDP-mannose (R00885, EC 2.7.7.13). Catalysed by mannose-1-phosphate guanylyltransferase: CSHOW_1054.
4. GDP-mannose <=> GDP-4-dehydro-6-deoxy-D-mannose. Reaction R00888 (CSHOW_1842), as in step 1 of reaction sequence 33.
5. GDP-4-dehydro-6-deoxy-D-mannose <=> GDP-4-amino-4,6-dideoxy-alpha-D-mannose. Reaction R10460. No gene is listed for this step.

Reaction sequence 57 (genes listed for only part of it)
1. Dimethylallyl diphosphate + Isopentenyl diphosphate <=> Geranyl diphosphate. Dimethylallyl diphosphate + Isopentenyl diphosphate <=> Diphosphate + Geranyl diphosphate (R01658, EC 2.5.1.1). Catalysed by farnesyl diphosphate synthase: ispA (CSHOW_1951).
2. Geranyl diphosphate + Isopentenyl diphosphate <=> trans,trans-Farnesyl diphosphate. Geranyl diphosphate + Isopentenyl diphosphate <=> Diphosphate + trans,trans-Farnesyl diphosphate (R02003, EC 2.5.1.10). Catalysed by farnesyl diphosphate synthase: ispA.
3. trans,trans-Farnesyl diphosphate + Isopentenyl diphosphate <=> Geranylgeranyl diphosphate. Reaction R02061. No gene is listed for this step.

Reaction sequence 58 (genes listed for only part of it)
1. L-Methionine <=> S-Adenosyl-L-methionine. Orthophosphate + Diphosphate + S-Adenosyl-L-methionine <=> ATP + L-Methionine + H2O (R00177, EC 2.5.1.6). Catalysed by S-adenosylmethionine synthetase: metK (CSHOW_1293).
2. S-Adenosyl-L-methionine <=> S-Adenosyl-L-homocysteine. S-Adenosyl-L-methionine + DNA cytosine <=> S-Adenosyl-L-homocysteine + 5-Methylcytosine in DNA (R04858, EC 2.1.1.37). Catalysed by DNA (cytosine-5)-methyltransferase 1: CSHOW_0549.
3. S-Adenosyl-L-homocysteine <=> L-Homocysteine. Reaction R00192. No gene is listed for this step.
4. L-Serine + L-Homocysteine <=> L-Cystathionine. Reaction R01290. No gene is listed for this step.

Reaction sequence 59 (genes listed for only part of it)
1. alpha-D-Glucose <=> alpha-D-Glucose 6-phosphate. Reaction R01786 or R02189. No gene is listed for this step.
2. alpha-D-Glucose 6-phosphate <=> D-Glucose 1-phosphate. D-Glucose 1-phosphate <=> alpha-D-Glucose 6-phosphate (R00959, EC 5.4.2.2). Catalysed by phosphomannomutase / phosphoglucomutase: CSHOW_1055.
3. D-Glucose 1-phosphate <=> UDP-glucose. UTP + D-Glucose 1-phosphate <=> Diphosphate + UDP-glucose (R00289, EC 2.7.7.9). Catalysed by UTP--glucose-1-phosphate uridylyltransferase: galU (CSHOW_1426).

Reaction sequence 60
1. GMP <=> Guanosine. GMP + H2O <=> Guanosine + Orthophosphate (R01227, EC 3.1.3.5). Catalysed by 5'/3'-nucleotidase: surE; 5'-nucleotidase / UDP-sugar diphosphatase: CSHOW_0192.

The pathway described above: Metabolic pathways - Campylobacter showae
KEGG pathway csho01100
